Taurine and hypotaurine metabolism in Klebsiella pneumoniae subsp pneumoniae KPNIH1
Subsystem of AGORA2 Klebsiella pneumoniae subsp pneumoniae KPNIH1, a genome-scale metabolic model of Klebsiella pneumoniae subsp pneumoniae KPNIH1, version 2.01. It holds 3 reactions and 7 genes.
Reactions are grouped by the subsystem they have in other AGORA2 strains.

- L-cysteate(1-) + H+ -> CO2 + Taurine in the cytoplasm. 3-Sulfoalanine Carboxy-Lyase (EC 4.1.1.15, 4.1.1.29), encoded by WP_002916576.1.
- L-arginine + Taurine <-> Ornithine + Taurocyamine in the cytoplasm. L-arginine:taurine amidinotransferase, encoded by WP_002887897.1 or KPNIH1_RS00495 or WP_002913732.1 or KPNIH1_RS03845 or KPNIH1_RS19525.
- H2O + Hypotaurine + NAD+ <-> H+ + NADH + Taurine in the cytoplasm. Hypotaurine:NAD+ Oxidoreductase, encoded by WP_002921271.1.

Genes: WP_002916576.1, WP_002887897.1, KPNIH1_RS00495, WP_002913732.1, KPNIH1_RS03845, KPNIH1_RS19525, WP_002921271.1